Urea cycle in Bacillus cereus MC118
Subsystem of AGORA2 Bacillus cereus MC118, a genome-scale metabolic model of Bacillus cereus MC118, version 2.01. It holds 10 reactions and 17 genes.

1. N-acetylglutamate synthase (ACGS), EC 2.3.1.1
   Acetyl-CoA + L-glutamate -> N-acetyl-L-glutamate(2-) + CoA + H+  (cytosol)
   Genes: 1053218.3.679_19_1.peg or 1053218.3.679_19_1.peg
   MetaNetX MNXR30582

2. Acetylornithine deacetylase, reversible (ACODAr), EC 3.5.1.14, 3.5.1.16
   N(2)-acetyl-L-ornithine + H2O <-> Acetate + Ornithine  (cytosol)
   Genes: 1053218.3.1973_14.peg or 1053218.3.2871_14.peg or 1053218.3.5058_14.peg or 1053218.3.681_8.peg
   MetaNetX MNXR30607

3. Glycine Amidinotransferase, Cytosolic (GLYAMDTRc), EC 2.1.4.1
   L-arginine + Glycine <-> guanidinoacetic acid + Ornithine  (cytosol)
   Genes: II1_RS19635
   MetaNetX MNXR100312

4. ornithine carbamoyltransferase (OCBT), EC 2.1.3.3
   Carbamoyl phosphate + Ornithine <-> L-citrulline + H+ + phosphate  (cytosol)
   Genes: 1053218.3.682_21.peg
   MetaNetX MNXR51003

5. Ornithine Decarboxylase (ORNDC), EC 4.1.1.17
   H+ + Ornithine -> CO2 + Putrescine  (cytosol)
   Genes: II1_RS11875 or WP_002158657.1
   Rhea 22967; KEGG R00670; MetaNetX MNXR102209

6. Spermidine Synthase (SPMS), EC 2.5.1.16
   S-Adenosylmethioninamine + Putrescine -> 5-Methylthioadenosine + H+ + Spermidine  (cytosol)
   Genes: II1_RS10440 or WP_000424696.1 or II1_RS10080
   KEGG R01920; MetaNetX MNXR95860

7. N-acetyl-g-glutamyl-phosphate reductase (AGPR), EC 1.2.1.38
   2-acetamido-5-oxopentanoate + NADP+ + phosphate <-> N-acetyl-L-gamma-glutamyl phosphate(3-) + H+ + NADPH  (cytosol)
   Genes: 1053218.3.680_5.peg
   MetaNetX MNXR571

8. Arginase (ARGN), EC 3.5.3.1
   L-arginine + H2O -> Ornithine + Urea  (cytosol)
   Genes: II1_RS15855 or WP_002113337.1
   Rhea 20572; KEGG R00551; MetaNetX MNXR95945

9. L-Glutamate 5-Semialdehyde Dehydratase (Spontaneous) (G5SADs)
   L-Glutamate 5-semialdehyde -> 1-Pyrroline-5-carboxylate + H2O + H+  (cytosol)
   Rhea 28237; KEGG R03314; MetaNetX MNXR99897

10. L-Glutamine:Pyruvate Aminotransferase (r0156), EC 2.6.1.15
   L-glutamine + Pyruvate -> 2-oxoglutaramate + L-alanine  (cytosol)
   Genes: WP_002159098.1 or WP_002157845.1
   KEGG R00576; MetaNetX MNXR105309

Genes: 1053218.3.679_19_1.peg, 1053218.3.1973_14.peg, 1053218.3.2871_14.peg, 1053218.3.5058_14.peg, 1053218.3.681_8.peg, 1053218.3.680_5.peg, II1_RS15855, WP_002113337.1, II1_RS19635, 1053218.3.682_21.peg, II1_RS11875, WP_002158657.1, II1_RS10440, WP_000424696.1, II1_RS10080, WP_002159098.1, WP_002157845.1